One subsystem of 726.440 (emmamglass/PATHGENN), a genome-scale metabolic model of Haemophilus haemolyticus: 3 reactions and 3 genes.
The model file names no subsystems; reactions are grouped by the subsystem or pathway that their identifiers have in BiGG, VMH, KEGG or MetaCyc, so a group may be only a fragment of its pathway.
Identifiers like hpaz:K756_11830 are KEGG genes, often of other species, which seem to stand in for this genome's matching genes.

reaction | equation | compartment | EC | gene rule | PMID
(5-L-Glutamyl)-Peptide:Taurine 5-Glutamyltransferase | Taurine + (5-L-Glutamyl)-peptide ⇌ 5-Glutamyl-taurine + Peptide | cytosol | 2.3.2.2 | hpaz:K756_11830 | -
Acetyl-Coa:Phosphate Acetyltransferase | Phosphate + Acetyl-CoA ⇌ CoA + Acetylphosphate | cytosol | 2.3.1.8 | hhz:NCTC10839_01731 | -
Acetate Kinase (Ec:2.7.2.1) | ATP + Acetate ⇌ ADP + Acetylphosphate | cytosol | 2.7.2.1, 2.7.2.15 | hhz:NCTC10839_01730 | -

Subsystem: Taurine and hypotaurine metabolism